. (ModelSEED/MicrobiomeNotebooks): Propanoate metabolism
Organism: Ligilactobacillus ruminis ATCC 25644
3 reactions and 5 genes.
The model file names no subsystems; reactions are grouped by the subsystem or pathway that their identifiers have in BiGG, VMH, KEGG or MetaCyc, so a group may be only a fragment of its pathway.

1. Propane-1,3-diol:NAD+ 1-oxidoreductase (rxn01710_c0), EC 1.1.1.1, 1.1.1.202
   NADH + H+ + Propanal <=> NAD + Optal  (cytosol)
   Genes: HPANHD_03225 or HPANHD_09140 or HPANHD_09540 or HPANHD_10505

2. propanoyl-CoA:formate C-propanoyltransferase (rxn04794_c0), EC 2.3.1.-, 2.3.1.54
   CoA + 2-Oxobutyrate => Formate + Propionyl-CoA  (cytosol)

3. propanoyl-CoA:phosphate propanoyltransferase (rxn00670_c0), EC 2.3.1.-, 2.3.1.222, 2.3.1.8
   Phosphate + Propionyl-CoA <=> CoA + Propionyl phosphate  (cytosol)
   Genes: HPANHD_03785